ViNE (diCenzo-GC/ViNE_Reconstruction): ascorbate recycling (cytosolic)
Organism: an organism or community that the file does not name
12 reactions and 22 genes.

reaction | equation | compartment | EC | gene rule | PMID
Leave_MNXR140742_H: L-ascorbate peroxidase | 2 Leave_CPD-318[H] -> Leave_L-DEHYDRO-ASCORBATE[H] + Leave_ASCORBATE[H] | H | - | Leave_MtrunA17Chr4g0037131 or Leave_MtrunA17Chr5g0405731 or Leave_MtrunA17Chr4g0030171 or Leave_MtrunA17Chr3g0124821 | -
Leave_MNXR138206_H: dehydroascorbate reductase | Leave_PROTON[H] + Leave_NADPH[H] + Leave_L-DEHYDRO-ASCORBATE[H] -> Leave_NADP[H] + Leave_ASCORBATE[H] | H | - | Leave_MtrunA17Chr3g0111011 | -
Leave_MNXR140741_X: monodehydroascorbate reductase (NADPH) | Leave_PROTON[X] + Leave_NADPH[X] + 2 Leave_CPD-318[X] -> Leave_NADP[X] + 2 Leave_ASCORBATE[X] | compartment X | - | Leave_MtrunA17Chr7g0228211 or Leave_MtrunA17Chr1g0179021 or Leave_MtrunA17Chr8g0387461 | -
Root_MNXR140742_H: L-ascorbate peroxidase | 2 Root_CPD-318[H] -> Root_L-DEHYDRO-ASCORBATE[H] + Root_ASCORBATE[H] | H | - | Root_MtrunA17Chr4g0037131 or Root_MtrunA17Chr5g0405731 or Root_MtrunA17Chr4g0030171 or Root_MtrunA17Chr3g0124821 | -
Root_MNXR138206_H: dehydroascorbate reductase | Root_PROTON[H] + Root_NADPH[H] + Root_L-DEHYDRO-ASCORBATE[H] -> Root_NADP[H] + Root_ASCORBATE[H] | H | - | Root_MtrunA17Chr3g0111011 | -
Root_MNXR140741_X: monodehydroascorbate reductase (NADPH) | Root_PROTON[X] + Root_NADPH[X] + 2 Root_CPD-318[X] -> Root_NADP[X] + 2 Root_ASCORBATE[X] | compartment X | - | Root_MtrunA17Chr7g0228211 or Root_MtrunA17Chr1g0179021 or Root_MtrunA17Chr8g0387461 | -
NoduleI_MNXR140741_C: monodehydroascorbate reductase (NADPH) | NoduleI_PROTON[C] + NoduleI_NADPH[C] + 2 NoduleI_CPD-318[C] -> NoduleI_NADP[C] + 2 NoduleI_ASCORBATE[C] | C | - | NoduleI_MtrunA17Chr1g0179021 | -
NoduleIId_MNXR140741_C: monodehydroascorbate reductase (NADPH) | NoduleIId_PROTON[C] + NoduleIId_NADPH[C] + 2 NoduleIId_CPD-318[C] -> NoduleIId_NADP[C] + 2 NoduleIId_ASCORBATE[C] | C | - | NoduleIId_MtrunA17Chr1g0179021 | -
Leave_MNXR140196_C: ascorbate oxidase | Leave_ASCORBATE[C] + Leave_Oxidized-ferredoxins[C] -> Leave_PROTON[C] + Leave_Reduced-ferredoxins[C] + Leave_CPD-318[C] | C | - | Leave_MtrunA17Chr3g0118331 or Leave_MtrunA17Chr3g0118931 | -
Leave_MNXR140741_C: monodehydroascorbate reductase (NADPH) | Leave_PROTON[C] + Leave_NADPH[C] + 2 Leave_CPD-318[C] -> 2 Leave_ASCORBATE[C] + Leave_NADP[C] | C | - | Leave_MtrunA17Chr7g0228211 or Leave_MtrunA17Chr1g0179021 or Leave_MtrunA17Chr8g0387461 | -
Root_MNXR140196_C: ascorbate oxidase | Root_ASCORBATE[C] + Root_Oxidized-ferredoxins[C] -> Root_PROTON[C] + Root_Reduced-ferredoxins[C] + Root_CPD-318[C] | C | - | Root_MtrunA17Chr3g0118331 or Root_MtrunA17Chr3g0118931 | -
Root_MNXR140741_C: monodehydroascorbate reductase (NADPH) | Root_PROTON[C] + Root_NADPH[C] + 2 Root_CPD-318[C] -> 2 Root_ASCORBATE[C] + Root_NADP[C] | C | - | Root_MtrunA17Chr7g0228211 or Root_MtrunA17Chr1g0179021 or Root_MtrunA17Chr8g0387461 | -